# Cardiolipin Biosynthesis CL(22:5(4Z,7Z,10Z,13Z,16Z)/14:0/14:0/20:3(11Z,14Z,17Z)) (SMP0229552)

Organism: Homo sapiens
Category: Metabolite Pathway / Metabolic

## Reactions among these elements
1. Dihydroxyacetone phosphate + NADH => Glycerol 3-phosphate + NAD; catalysed by Glycerol-3-phosphate dehydrogenase [NAD(+)], cytoplasmic (GPD1)
2. Osbondoyl-CoA + Glycerol 3-phosphate => Coenzyme A + LysoPA(22:5(4Z,7Z,10Z,13Z,16Z)/0:0); catalysed by Glycerol-3-phosphate acyltransferase (GPAM)

## Proteins
Glycerol-3-phosphate dehydrogenase [NAD(+)], cytoplasmic (GPD1, P21695); 1-Acyl-sn-glycerol-3-phosphate acyltransferase epsilon (AGPAT5, Q9NUQ2); Phosphatidate cytidylyltransferase 2 (CDS2, O95674); CDP-diacylglycerol--glycerol-3-phosphate 3-phosphatidyltransferase, mitochondrial (PGS1, Q32NB8); Phosphatidylglycerophosphatase and protein-tyrosine phosphatase 1 (PTPMT1, Q8WUK0); Cardiolipin synthase (CRLS1, Q9UJA2); Glycerol-3-phosphate acyltransferase

## Genes in the diagram
GPAM

## Metabolites
Coenzyme A; Cytidine monophosphate; Cytidine triphosphate; Dihydroxyacetone phosphate; Glycerol 3-phosphate; Hydrogen Ion; LysoPA(22:5(4Z,7Z,10Z,13Z,16Z)/0:0); NAD; NADH; Osbondoyl-CoA; PA(22:5(4Z,7Z,10Z,13Z,16Z)/14:0); PG(16:0/16:0); Phosphate; Pyrophosphate; Tetradecanoyl-CoA ; Water

## Description
Cardiolipin (CL) is an important component of the inner mitochondrial membrane where it constitutes about 20% of the total lipid composition. It is essential for the optimal function of numerous enzymes that are involved in mitochondrial energy metabolism (Wikipedia). Cardiolipin biosynthesis occurs mainly in the mitochondria, but there also exists an alternative synthesis route for CDP-diacylglycerol that takes place in the endoplasmic reticulum. This second route may supplement this pathway. All membrane-localized enzymes are coloured dark green in the image. First, dihydroxyacetone phosphate (or glycerone phosphate) from glycolysis is used by the cytosolic enzyme glycerol-3-phosphate dehydrogenase [NAD(+)] to synthesize sn-glycerol 3-phosphate. Second, the mitochondrial outer membrane enzyme glycerol-3-phosphate acyltransferase esterifies an acyl-group to the sn-1 position of sn-glycerol 3-phosphate to form 1-acyl-sn-glycerol 3-phosphate (lysophosphatidic acid or LPA). Third, the enzyme 1-acyl-sn-glycerol-3-phosphate acyltransferase converts LPA into phosphatidic acid (PA or 1,2-diacyl-sn-glycerol 3-phosphate) by esterifying an acyl-group to the sn-2 position of the glycerol backbone. PA is then transferred to the inner mitochondrial membrane to continue cardiolipin synthesis. Fourth, magnesium-dependent phosphatidate cytidylyltransferase catalyzes the conversion of PA into CDP-diacylglycerol. Fifth, CDP-diacylglycerol--glycerol-3-phosphate 3-phosphatidyltransferase synthesizes phosphatidylglycerophosphate (PGP). Sixth, phosphatidylglycerophosphatase and protein-tyrosine phosphatase dephosphorylates PGP to form phosphatidylglycerol (PG). Last, cardiolipin synthase catalyzes the synthesis of cardiolipin by transferring a phosphatidyl group from a second CDP-diacylglycerol to PG. It requires a divalent metal cation cofactor.

## References
PMID 16678169, PMID 21173190, PMID 22409430, PMID 18238778, PMID 24549054, PMID 7772607, PMID 14702039, PMID 17974005